One subsystem of metaCycRxns (SysBioChalmers/RAVEN), a genome-scale metabolic model of an organism or community that the file does not name: 3 reactions.

reaction | equation | compartment | EC | gene rule | PMID
RXN-13909 | 10-FORMYL-DIHYDROFOLATE-GLU-N + NADH + H+ → FORMYL-THF-GLU-N + NAD | several | 1.5.1.34 | - | -
RXN-13907 | FORMYL-THF-GLU-N + O2 + L-Phenylalanine → 4a-hydroxy-10-formyltetrahydrofolate + L-Tyrosine | several | 1.14.16.1 | - | -
RXN-13908 | 4a-hydroxy-10-formyltetrahydrofolate → 10-FORMYL-DIHYDROFOLATE-GLU-N + H2O | several | 4.2.1.96 | - | -

Subsystem: L-phenylalanine degradation V